Klebsiella_oxytoca_Metacyc (JunGeng/Microbiota-D3): L-arginine degradation II (AST pathway)
Organism: Klebsiella oxytoca
5 reactions and 5 genes.

1. arginine succinyltransferase;arginine N-succinyltransferase (ARGININE-N-SUCCINYLTRANSFERASE-RXN), EC 2.3.1.109
   L-arginine + succinyl-CoA -> coenzyme A + N2-succinyl-L-arginine + H+  (system)
   Genes: WP_014228978.1

2. N-succinylarginine dihydrolase (SUCCARGDIHYDRO-RXN), EC 3.5.3.23
   N2-succinyl-L-arginine + 2 H+ + 2 H2O -> 2 ammonium + CO2 + N2-succinyl-L-ornithine  (system)
   Genes: WP_047724035.1

3. succinylornithine transaminase (SUCCORNTRANSAM-RXN), EC 2.6.1.81
   2-oxoglutarate + N2-succinyl-L-ornithine <-> N2-succinyl-L-glutamate 5-semialdehyde + L-glutamate  (system)
   Genes: WP_032749488.1

4. succinylglutamate semialdehyde dehydrogenase (SUCCGLUALDDEHYD-RXN), EC 1.2.1.71
   N2-succinyl-L-glutamate 5-semialdehyde + NAD+ + H2O -> N2-succinylglutamate + NADH + 2 H+  (system)
   Genes: WP_047724036.1

5. succinylglutamate desuccinylase (SUCCGLUDESUCC-RXN), EC 3.5.1.96
   N2-succinylglutamate + H2O -> L-glutamate + succinate  (system)
   Genes: WP_047724034.1

Genes: WP_014228978.1, WP_032749488.1, WP_047724034.1, WP_047724036.1, WP_047724035.1